Leptolyngbya_sp.O-77 (paromita98/RECONSTRUCTION-OF-GENOME-SCALE-METABOLIC-MODEL): ectoine biosynthesis
Organism: an organism or community that the file does not name
3 reactions and 2 genes.

1. ATP:L-aspartate 4-phosphotransferase (rxn00337_c0), EC 2.7.2.4
   ATP + L-Aspartate <-> ADP + 4-Phospho-L-aspartate  (cytosol)

2. L-Aspartate-4-semialdehyde:NADP+ oxidoreductase (phosphorylating) (rxn01643_c0), EC 1.2.1.11
   Phosphate + NADP + L-Aspartate4-semialdehyde <-> H+ + NADPH + 4-Phospho-L-aspartate  (cytosol)
   Genes: NZ_AP017367_1_4142046_4141057

3. L-2,4-diaminobutyrate:2-oxoglutarate 4-aminotransferase (rxn04786_c0), EC 2.6.1.76
   L-Glutamate + L-Aspartate4-semialdehyde <-> 2-Oxoglutarate + L-2,4-Diaminobutyrate  (cytosol)
   Genes: NZ_AP017367_1_4855117_4853894

Genes: NZ_AP017367_1_4142046_4141057, NZ_AP017367_1_4855117_4853894